Cardiolipin Biosynthesis CL(18:0/22:5(7Z,10Z,13Z,16Z,19Z)/16:1(9Z)/16:1(9Z)) (SMP0093802, PW094823)

Organism: Rattus norvegicus
Category: Metabolic

Reactions:
1. NADH + Dihydroxyacetone phosphate + Hydrogen Ion => NAD + Glycerol 3-phosphate; catalyst: Glycerol-3-phosphate dehydrogenase [NAD(+)], cytoplasmic (Gpd1l)
2. Stearoyl-CoA + Glycerol 3-phosphate => Coenzyme A + LPA(18:0/0:0); catalyst: Glycerol-3-phosphate acyltransferase 2, mitochondrial (Gpat2)
3. Clupanodonoyl-CoA + LPA(18:0/0:0) => Coenzyme A + PA(18:0/22:5(7Z,10Z,13Z,16Z,19Z)); catalyst: 1-acylglycerol-3-phosphate O-acyltransferase 1
4. Transport: PA(18:0/22:5(7Z,10Z,13Z,16Z,19Z)) [Mitochondrial Outer Membrane] => PA(18:0/22:5(7Z,10Z,13Z,16Z,19Z)) [Mitochondrial Inner Membrane]
5. PA(18:0/22:5(7Z,10Z,13Z,16Z,19Z)) + Cytidine triphosphate => CDP-DG(18:0/22:5(7Z,10Z,13Z,16Z,19Z)) + Pyrophosphate; catalyst: Phosphatidate cytidylyltransferase (Cds2); EC 2.7.7.41
6. CDP-DG(18:0/22:5(7Z,10Z,13Z,16Z,19Z)) + Glycerol 3-phosphate => Cytidine monophosphate + PGP(18:0/22:5(7Z,10Z,13Z,16Z,19Z)); catalyst: CDP-diacylglycerol--glycerol-3-phosphate 3-phosphatidyltransferase (Pgs1); EC 2.7.8.5
7. Water + PGP(18:0/22:5(7Z,10Z,13Z,16Z,19Z)) => PG(18:0/22:5(7Z,10Z,13Z,16Z,19Z)) + Phosphate; catalyst: Phosphatidylglycerophosphatase and protein-tyrosine phosphatase 1 (Ptpmt1)
8. PG(18:0/22:5(7Z,10Z,13Z,16Z,19Z)) + CDP-DG(16:1(9Z)/16:1(9Z)) => Cytidine monophosphate + CL(18:0/22:5(7Z,10Z,13Z,16Z,19Z)/16:1(9Z)/16:1(9Z)); catalyst: Cardiolipin synthase (CMP-forming) (Crls1)

Linked pathways:
Glycolysis via Dihydroxyacetone phosphate

Proteins:
Phosphatidate cytidylyltransferase (Cds2, G3V8W2); Phosphatidylglycerophosphatase and protein-tyrosine phosphatase 1 (Ptpmt1, G3V7B6); CDP-diacylglycerol--glycerol-3-phosphate 3-phosphatidyltransferase (Pgs1, D4A5W8); Cardiolipin synthase (CMP-forming) (Crls1, Q5U2V5); Glycerol-3-phosphate dehydrogenase [NAD(+)] (Gpd1l, D3ZAP9); Glycerol-3-phosphate acyltransferase 2, mitochondrial (Gpat2, D3ZI76); 1-acylglycerol-3-phosphate O-acyltransferase 1

Metabolites:
CDP-DG(16:1(9Z)/16:1(9Z)); CDP-DG(18:0/22:5(7Z,10Z,13Z,16Z,19Z)); CL(18:0/22:5(7Z,10Z,13Z,16Z,19Z)/16:1(9Z)/16:1(9Z)); Clupanodonoyl-CoA; Coenzyme A; Cytidine monophosphate; Cytidine triphosphate; Dihydroxyacetone phosphate; Glycerol 3-phosphate; Hydrogen Ion; LPA(18:0/0:0); NAD; NADH; PA(18:0/22:5(7Z,10Z,13Z,16Z,19Z)); PG(18:0/22:5(7Z,10Z,13Z,16Z,19Z)); PGP(18:0/22:5(7Z,10Z,13Z,16Z,19Z)); Phosphate; Pyrophosphate; Stearoyl-CoA; Water

Summary:
Cardiolipin (CL) is an important component of the inner mitochondrial membrane where it constitutes about 20% of the total lipid composition. It is essential for the optimal function of numerous enzymes that are involved in mitochondrial energy metabolism (Wikipedia). Cardiolipin biosynthesis occurs mainly in the mitochondria, but there also exists an alternative synthesis route for CDP-diacylglycerol that takes place in the endoplasmic reticulum. This second route may supplement this pathway. All membrane-localized enzymes are coloured dark green in the image. First, dihydroxyacetone phosphate (or glycerone phosphate) from glycolysis is used by the cytosolic enzyme glycerol-3-phosphate dehydrogenase [NAD(+)] to synthesize sn-glycerol 3-phosphate. Second, the mitochondrial outer membrane enzyme glycerol-3-phosphate acyltransferase esterifies an acyl-group to the sn-1 position of sn-glycerol 3-phosphate to form 1-acyl-sn-glycerol 3-phosphate (lysophosphatidic acid or LPA). Third, the enzyme 1-acyl-sn-glycerol-3-phosphate acyltransferase converts LPA into phosphatidic acid (PA or 1,2-diacyl-sn-glycerol 3-phosphate) by esterifying an acyl-group to the sn-2 position of the glycerol backbone. PA is then transferred to the inner mitochondrial membrane to continue cardiolipin synthesis. Fourth, magnesium-dependent phosphatidate cytidylyltransferase catalyzes the conversion of PA into CDP-diacylglycerol. Fifth, CDP-diacylglycerol--glycerol-3-phosphate 3-phosphatidyltransferase synthesizes phosphatidylglycerophosphate (PGP). Sixth, phosphatidylglycerophosphatase and protein-tyrosine phosphatase dephosphorylates PGP to form phosphatidylglycerol (PG). Last, cardiolipin synthase catalyzes the synthesis of cardiolipin by transferring a phosphatidyl group from a second CDP-diacylglycerol to PG. It requires a divalent metal cation cofactor.